AGORA2 Helicobacter pylori GAM239Bi: Purine synthesis
Organism: Helicobacter pylori GAM239Bi
4 reactions and 4 genes.
Reactions are grouped by the subsystem they have in other AGORA2 strains.

1. adenylsuccinate lyase, EC 4.3.2.2
   N6-(1,2-Dicarboxyethyl)-AMP <-> AMP + Fumarate  (cytoplasm)
   Genes: HMPREF1406_RS04805 or WP_025454217.1 or HMPREF1406_RS04805 or WP_025454217.1

2. adenylosuccinate lyase, EC 4.3.2.2
   (S)-2-[5-Amino-1-(5-phospho-D-ribosyl)imidazole-4-carboxamido]succinate <-> 5-Amino-1-(5-Phospho-D-ribosyl)imidazole-4-carboxamide + Fumarate  (cytoplasm)
   Genes: WP_025454217.1 or HMPREF1406_RS04805 or WP_025454217.1 or HMPREF1406_RS04805

3. phosphoribosylglycinamide synthetase, EC 6.3.4.13
   ATP + Glycine + 5-Phospho-beta-D-ribosylamine -> ADP + N1-(5-Phospho-D-ribosyl)glycinamide + H+ + phosphate  (cytoplasm)
   Genes: 1159034.3.108.peg

4. phosphoribosylaminoimidazole synthase, EC 6.3.3.1
   ATP + 2-(Formamido)-N1-(5-phospho-D-ribosyl)acetamidine -> ADP + 5-amino-1-(5-phospho-D-ribosyl)imidazole + 2 H+ + phosphate  (cytoplasm)
   Genes: 1159034.3.1079_11.peg